One subsystem of 2026093.4 (emmamglass/bacterialvaginosis_interactions), a genome-scale metabolic model of Bifidobacteriaceae bacterium NR016: 3 reactions and 2 genes.
The model file names no subsystems; reactions are grouped by the subsystem or pathway that their identifiers have in BiGG, VMH, KEGG or MetaCyc, so a group may be only a fragment of its pathway.
Gene identifiers with a prefix, such as now:GBF35_11770, appear to be sequence matches in KEGG and can belong to other species.

- H2O + (R)-Prunasin <-> Mandelonitrile + ALPHA-D-GLUCOSE in the cytosol. (R)-Prunasin beta-D-glucohydrolase (EC 3.2.1.118), encoded by now:GBF35_11770 or noa:BKM31_32915.
- (R)-Prunasin + ALPHA-D-GLUCOSE <-> (R)-Amygdalin + H2O in the cytosol. amygdalin beta-glucosidase (EC 3.2.1.117), encoded by now:GBF35_11770 or noa:BKM31_32915.
- UDP-glucose + (R)-Prunasin <-> UDP + (R)-Amygdalin in the cytosol. rxn40387_c, no gene assigned.

Subsystem: Cyanoamino acid metabolism